# Nucleotide metabolism - Crassaminicella indica
KEGG pathway cras01232
Organism: Crassaminicella indica (Prokaryotes > Bacteria > Clostridia > Crassaminicella)
Projected from a reference pathway through KEGG orthologs, so not all of it need apply to this organism.
Class: Pathway map

## Guanine ribonucleotide biosynthesis, IMP => GDP,GTP (module M00050, partly present)
(1) IMP => Xanthosine 5'-phosphate. IMP + NAD+ + H2O <=> Xanthosine 5'-phosphate + NADH + H+ (R01130, EC 1.1.1.205). Catalysed by IMP dehydrogenase: guaB (KVH43_02065).
(2) Xanthosine 5'-phosphate => GMP. ATP + Xanthosine 5'-phosphate + Ammonia <=> AMP + Diphosphate + GMP (R01230, EC 6.3.5.2). Catalysed by GMP synthase (glutamine-hydrolysing): guaA (KVH43_02060). Alternatively: ATP + Xanthosine 5'-phosphate + L-Glutamine + H2O <=> AMP + Diphosphate + GMP + L-Glutamate (R01231, EC 6.3.5.2). Catalysed by GMP synthase (glutamine-hydrolysing): guaA.
(3) GMP <=> GDP. ATP + GMP <=> ADP + GDP (R00332, EC 2.7.4.8). Catalysed by guanylate kinase: gmk (KVH43_10905).
(4) GDP <=> GTP. Reaction R00330. No gene is listed for this step.

## Adenine ribonucleotide degradation, AMP => Urate (module M00958, partly present)
(1) AMP => IMP. Reaction R00181. No gene is listed for this step.
(2) IMP => Inosine. IMP + H2O <=> Inosine + Orthophosphate (R01126, EC 3.1.3.5). Catalysed by 5'/3'-nucleotidase: surE (KVH43_11995).
(3) From the substrate of step 1: AMP => Adenosine. AMP + H2O <=> Adenosine + Orthophosphate (R00183, EC 3.1.3.5). Catalysed by 5'/3'-nucleotidase: surE.
(4) Adenosine => Inosine. Adenosine + H2O <=> Inosine + Ammonia (R01560, EC 3.5.4.4). Catalysed by purine-nucleoside/S-methyl-5'-thioadenosine phosphorylase / adenosine deaminase: pgeF (KVH43_10760).
(5) Inosine <=> Hypoxanthine. Inosine + Orthophosphate <=> Hypoxanthine + alpha-D-Ribose 1-phosphate (R01863, EC 2.4.2.1). Catalysed by purine-nucleoside phosphorylase: KVH43_06855, KVH43_12675; purine-nucleoside phosphorylase: deoD (KVH43_09630); purine-nucleoside/S-methyl-5'-thioadenosine phosphorylase / adenosine deaminase: pgeF.
(6) Hypoxanthine => Xanthine. Reaction R01768 or R01769. No gene is listed for this step.
(7) Xanthine => Urate. Reaction R02103 or R02107. No gene is listed for this step.

## Adenine ribonucleotide biosynthesis, IMP => ADP,ATP (module M00049, partly present)
(1) IMP => N6-(1,2-Dicarboxyethyl)-AMP. GTP + IMP + L-Aspartate <=> GDP + Orthophosphate + N6-(1,2-Dicarboxyethyl)-AMP (R01135, EC 6.3.4.4). Catalysed by adenylosuccinate synthase: KVH43_04490.
(2) N6-(1,2-Dicarboxyethyl)-AMP => AMP. N6-(1,2-Dicarboxyethyl)-AMP <=> Fumarate + AMP (R01083, EC 4.3.2.2). Catalysed by adenylosuccinate lyase: purB (KVH43_12130).
(3) AMP <=> ADP. ATP + AMP <=> 2 ADP (R00127, EC 2.7.4.3). Catalysed by adenylate kinase: KVH43_06500.
(4) ADP <=> ATP. Reaction R00331. No gene is listed for this step.

## Pyrimidine ribonucleotide biosynthesis, UMP => UDP/UTP,CDP/CTP (module M00052, partly present)
(1) UMP <=> UDP. ATP + UMP <=> ADP + UDP (R00158, EC 2.7.4.22). Catalysed by uridylate kinase: pyrH (KVH43_12305).
(2) UDP <=> UTP. Reaction R00156. No gene is listed for this step.
(3) UTP => CTP. ATP + UTP + Ammonia <=> ADP + Orthophosphate + CTP (R00571, EC 6.3.4.2). Catalysed by CTP synthase: KVH43_03255. Alternatively: ATP + UTP + L-Glutamine + H2O <=> ADP + Orthophosphate + CTP + L-Glutamate (R00573, EC 6.3.4.2). Catalysed by CTP synthase: KVH43_03255.
(4) CTP <=> CDP. Reaction R00570. No gene is listed for this step.

## Pyrimidine deoxyribonucleotide biosynthesis, UDP => dTTP (module M00938, partly present)
(1) UDP <=> dUDP. Reaction R02018. No gene is listed for this step.
(2) dUDP <=> dUTP. Reaction R02331. No gene is listed for this step.
(3) dUTP => dUMP. dUTP + H2O <=> dUMP + Diphosphate (R02100, EC 3.6.1.23). Catalysed by dUTP diphosphatase: dut (KVH43_12195).
(4) dUMP => dTMP. 5,10-Methylenetetrahydrofolate + dUMP + NADPH + H+ <=> Tetrahydrofolate + dTMP + NADP+ (R06613, EC 2.1.1.148). Catalysed by thymidylate synthase (FAD): thyX (KVH43_06290).
(5) dTMP => dTDP. ATP + dTMP <=> ADP + dTDP (R02094, EC 2.7.4.9). Catalysed by dTMP kinase: KVH43_03930.
(6) dTDP <=> dTTP. Reaction R02093. No gene is listed for this step.

## Guanine ribonucleotide degradation, GMP => Urate (module M00959, partly present)
(1) GMP => Guanosine. GMP + H2O <=> Guanosine + Orthophosphate (R01227, EC 3.1.3.5). Catalysed by 5'/3'-nucleotidase: surE.
(2) Guanosine <=> Guanine. Guanosine + Orthophosphate <=> Guanine + alpha-D-Ribose 1-phosphate (R02147, EC 2.4.2.1). Catalysed by purine-nucleoside phosphorylase: KVH43_06855, KVH43_12675; purine-nucleoside phosphorylase: deoD; purine-nucleoside/S-methyl-5'-thioadenosine phosphorylase / adenosine deaminase: pgeF.
(3) Guanine => Xanthine. Reaction R01676. No gene is listed for this step.
(4) Xanthine => Urate. Reaction R02103 or R02107. No gene is listed for this step.

## Further reactions
  Adenine <=> AMP. AMP + Diphosphate <=> Adenine + 5-Phospho-alpha-D-ribose 1-diphosphate (R00190, EC 2.4.2.7). Catalysed by adenine phosphoribosyltransferase: KVH43_11325.
  Hypoxanthine => IMP. IMP + Diphosphate <=> Hypoxanthine + 5-Phospho-alpha-D-ribose 1-diphosphate (R01132, EC 2.4.2.8). Catalysed by hypoxanthine phosphoribosyltransferase: hpt (KVH43_09305), hpt (KVH43_10540).
  dGTP => Deoxyguanosine. dGTP + H2O <=> Deoxyguanosine + Triphosphate (R01856, EC 3.1.5.1). Catalysed by dGTPase: KVH43_10095.
  dGMP => Deoxyguanosine. dGMP + H2O <=> Deoxyguanosine + Orthophosphate (R01968, EC 3.1.3.5). Catalysed by 5'/3'-nucleotidase: surE.
  Deoxyguanosine <=> Guanine. Deoxyguanosine + Orthophosphate <=> Guanine + 2-Deoxy-D-ribose 1-phosphate (R01969, EC 2.4.2.1). Catalysed by purine-nucleoside phosphorylase: KVH43_06855, KVH43_12675; purine-nucleoside phosphorylase: deoD.
  Guanine => GMP. GMP + Diphosphate <=> Guanine + 5-Phospho-alpha-D-ribose 1-diphosphate (R01229, EC 2.4.2.8). Catalysed by hypoxanthine phosphoribosyltransferase: hpt.
  dGMP <=> dGDP. ATP + dGMP <=> ADP + dGDP (R02090, EC 2.7.4.8). Catalysed by guanylate kinase: gmk.
  Uracil => UMP. UMP + Diphosphate <=> Uracil + 5-Phospho-alpha-D-ribose 1-diphosphate (R00966, EC 2.4.2.9). Catalysed by uracil phosphoribosyltransferase: upp (KVH43_03090); pyrimidine operon attenuation protein / uracil phosphoribosyltransferase: pyrR (KVH43_10885).
  UMP => Uridine. UMP + H2O <=> Uridine + Orthophosphate (R00963, EC 3.1.3.5). Catalysed by 5'/3'-nucleotidase: surE.
  Uridine => UMP. ATP + Uridine <=> ADP + UMP (R00964, EC 2.7.1.48). Catalysed by uridine kinase: KVH43_09610, udk (KVH43_11590).
  Uridine => UMP. GTP + Uridine <=> GDP + UMP (R00968, EC 2.7.1.48). Catalysed by uridine kinase: KVH43_09610, udk.
  Uridine <=> Uracil. Uridine + Orthophosphate <=> Uracil + alpha-D-Ribose 1-phosphate (R01876, EC 2.4.2.2). Catalysed by pyrimidine-nucleoside phosphorylase: KVH43_00160.
  CMP => Cytidine. CMP + H2O <=> Cytidine + Orthophosphate (R00511, EC 3.1.3.5). Catalysed by 5'/3'-nucleotidase: surE.
  Cytidine => CMP. ATP + Cytidine <=> ADP + CMP (R00513, EC 2.7.1.48). Catalysed by uridine kinase: KVH43_09610, udk.
  CMP <=> CDP. ATP + CMP <=> ADP + CDP (R00512, EC 2.7.4.25). Catalysed by CMP/dCMP kinase: cmk (KVH43_11950).
  Cytidine => CMP. GTP + Cytidine <=> GDP + CMP (R00517, EC 2.7.1.48). Catalysed by uridine kinase: KVH43_09610, udk.
  Cytidine => Uridine. Cytidine + H2O <=> Uridine + Ammonia (R01878, EC 3.5.4.5). Catalysed by cytidine deaminase: cdd (KVH43_10050).
  Cytidine <=> Cytosine. Cytidine + Orthophosphate <=> Cytosine + alpha-D-Ribose 1-phosphate (R02296, EC 2.4.2.2). Catalysed by pyrimidine-nucleoside phosphorylase: KVH43_00160.
  dCMP => dUMP. dCMP + H2O <=> dUMP + Ammonia (R01663, EC 3.5.4.12). Catalysed by dCMP deaminase: KVH43_03085.
  dUMP => dUDP. ATP + dUMP <=> ADP + dUDP (R02098, EC 2.7.4.9). Catalysed by dTMP kinase: KVH43_03930.
  dUMP => Deoxyuridine. dUMP + H2O <=> Deoxyuridine + Orthophosphate (R02102, EC 3.1.3.5). Catalysed by 5'/3'-nucleotidase: surE.
  Deoxyuridine => dUMP. ATP + Deoxyuridine <=> ADP + dUMP (R02099, EC 2.7.1.21). Catalysed by thymidine kinase: KVH43_00440.
  dCMP => Deoxycytidine. dCMP + H2O <=> Deoxycytidine + Orthophosphate (R01664, EC 3.1.3.5). Catalysed by 5'/3'-nucleotidase: surE.
  dCMP <=> dCDP. ATP + dCMP <=> ADP + dCDP (R01665, EC 2.7.4.25). Catalysed by CMP/dCMP kinase: cmk.
  Deoxycytidine => Deoxyuridine. Deoxycytidine + H2O <=> Deoxyuridine + Ammonia (R02485, EC 3.5.4.5). Catalysed by cytidine deaminase: cdd.
  dTMP => Thymidine. dTMP + H2O <=> Thymidine + Orthophosphate (R01569, EC 3.1.3.5). Catalysed by 5'/3'-nucleotidase: surE.
  Thymidine => dTMP. ATP + Thymidine <=> ADP + dTMP (R01567, EC 2.7.1.21). Catalysed by thymidine kinase: KVH43_00440.
  Thymidine <=> Thymine. Thymidine + Orthophosphate <=> Thymine + 2-Deoxy-D-ribose 1-phosphate (R01570, EC 2.4.2.2). Catalysed by pyrimidine-nucleoside phosphorylase: KVH43_00160.
  dTTP => dTMP. dTTP + H2O <=> dTMP + Diphosphate (R11323, EC 3.6.1.-). Catalysed by nucleoside triphosphate pyrophosphatase: KVH43_10325.
  Adenosine <=> Adenine. Adenosine + Orthophosphate <=> Adenine + alpha-D-Ribose 1-phosphate (R01561, EC 2.4.2.1). Catalysed by purine-nucleoside phosphorylase: KVH43_06855, KVH43_12675; purine-nucleoside phosphorylase: deoD; purine-nucleoside/S-methyl-5'-thioadenosine phosphorylase / adenosine deaminase: pgeF.
  Xanthine => Xanthosine 5'-phosphate. Xanthosine 5'-phosphate + Diphosphate <=> Xanthine + 5-Phospho-alpha-D-ribose 1-diphosphate (R02142, EC 2.4.2.8). Catalysed by hypoxanthine phosphoribosyltransferase: hpt.
  Xanthosine 5'-phosphate => Xanthosine. Xanthosine 5'-phosphate + H2O <=> Xanthosine + Orthophosphate (R02719, EC 3.1.3.5). Catalysed by 5'/3'-nucleotidase: surE.
  Xanthosine <=> Xanthine. Xanthosine + Orthophosphate <=> Xanthine + alpha-D-Ribose 1-phosphate (R02297, EC 2.4.2.1). Catalysed by purine-nucleoside phosphorylase: KVH43_06855, KVH43_12675; purine-nucleoside phosphorylase: deoD.
  ATP => dATP. ATP + Formate <=> dATP + CO2 + H2O (R11634, EC 1.1.98.6). Catalysed by ribonucleoside-triphosphate reductase (formate): KVH43_05745.
  GTP => dGTP. GTP + Formate <=> dGTP + CO2 + H2O (R11633, EC 1.1.98.6). Catalysed by ribonucleoside-triphosphate reductase (formate): KVH43_05745.
  UTP => UMP. UTP + H2O <=> UMP + Diphosphate (R00662, EC 3.6.1.-). Catalysed by nucleoside triphosphate pyrophosphatase: KVH43_10325.
  UTP => dUTP. UTP + Formate <=> dUTP + CO2 + H2O (R11635, EC 1.1.98.6). Catalysed by ribonucleoside-triphosphate reductase (formate): KVH43_05745.
  CTP => CMP. CTP + H2O <=> CMP + Diphosphate (R00515, EC 3.6.1.-). Catalysed by nucleoside triphosphate pyrophosphatase: KVH43_10325.
  CTP => dCTP. CTP + Formate <=> dCTP + CO2 + H2O (R11636, EC 1.1.98.6). Catalysed by ribonucleoside-triphosphate reductase (formate): KVH43_05745.
  XTP => Xanthosine 5'-phosphate. XTP + H2O <=> Xanthosine 5'-phosphate + Diphosphate (R02720, EC 3.6.1.66). Catalysed by XTP/dITP diphosphohydrolase: KVH43_01765.
  dITP => 2'-Deoxyinosine 5'-phosphate. dITP + H2O <=> 2'-Deoxyinosine 5'-phosphate + Diphosphate (R03531, EC 3.6.1.66). Catalysed by XTP/dITP diphosphohydrolase: KVH43_01765.
  2'-Deoxyinosine 5'-phosphate => Deoxyinosine. 2'-Deoxyinosine 5'-phosphate + H2O <=> Deoxyinosine + Orthophosphate (R12958, EC 3.1.3.5). Catalysed by 5'/3'-nucleotidase: surE.
  Deoxyinosine <=> Hypoxanthine. Deoxyinosine + Orthophosphate <=> Hypoxanthine + 2-Deoxy-D-ribose 1-phosphate (R02748, EC 2.4.2.1). Catalysed by purine-nucleoside phosphorylase: KVH43_06855, KVH43_12675; purine-nucleoside phosphorylase: deoD.
  dAMP <=> dADP. ATP + dAMP <=> ADP + dADP (R01547, EC 2.7.4.3). Catalysed by adenylate kinase: KVH43_06500.
  dAMP => Deoxyadenosine. dAMP + H2O <=> Deoxyadenosine + Orthophosphate (R02088, EC 3.1.3.5). Catalysed by 5'/3'-nucleotidase: surE.
  Deoxyadenosine <=> Adenine. Deoxyadenosine + Orthophosphate <=> Adenine + 2-Deoxy-D-ribose 1-phosphate (R02557, EC 2.4.2.1). Catalysed by purine-nucleoside phosphorylase: KVH43_06855, KVH43_12675; purine-nucleoside phosphorylase: deoD.
